akk_GCF_000020225.1 (Zhangjyfree/fast-mic-manuscript): glycine betaine degradation III
Organism: an organism or community that the file does not name
4 reactions and 1 gene.

- H2O + 2-iminiopropanoate -> Pyruvate + NH3 in the cytosol. 2-iminopropanoate deaminase (EC 3.5.99.10), no gene assigned.
- L-Serine -> Pyruvate + NH3 in the cytosol. L-serine ammonia-lyase (EC 4.3.1.19), no gene assigned.
- H2O + Glycine + 5-10-Methylenetetrahydrofolate <-> L-Serine + Tetrahydrofolate in the cytosol. 5,10-Methylenetetrahydrofolate:glycine hydroxymethyltransferase (EC 2.1.2.1), encoded by NC_010655_1_1633.
- L-Serine + H4MPT -> H2O + Glycine + 5,10-Methylenetetrahydromethanopterin in the cytosol. 5,10-methylenetetrahydromethanopterin:glycine hydroxymethyltransferase (EC 2.1.2.1), encoded by NC_010655_1_1633. Closed in the default model.